Fructose and mannose metabolism - Plasmodium falciparum Dd2
KEGG pathway pfd00051
Organism: Plasmodium falciparum Dd2 (Eukaryotes > Protists > Alveolates > Apicomplexans)
Derived from the reference map by orthology, which does not show that the pathway is active here.
Class: Metabolism > Carbohydrate metabolism

[GDP-Man biosynthesis, Man => GDP-Man (module M01015, partly present)]
1) D-Mannose => D-Mannose 6-phosphate. ATP + D-Mannose <=> ADP + D-Mannose 6-phosphate (R01326, EC 2.7.1.1). Catalysed by hexokinase: PFDG_04244.
2) D-Mannose 6-phosphate <=> D-Mannose 1-phosphate. Reaction R01818. No gene is listed for this step.
3) D-Mannose 1-phosphate => GDP-mannose. GTP + D-Mannose 1-phosphate <=> Diphosphate + GDP-mannose (R00885, EC 2.7.7.13). Catalysed by mannose-1-phosphate guanylyltransferase: PFDG_03964.

[Further reactions]
  GDP-mannose => GDP-4-dehydro-6-deoxy-D-mannose. GDP-mannose <=> GDP-4-dehydro-6-deoxy-D-mannose + H2O (R00888, EC 4.2.1.47). Catalysed by GDPmannose 4,6-dehydratase: PFDG_03390.
  D-Fructose => D-Fructose 6-phosphate. ATP + D-Fructose <=> ADP + D-Fructose 6-phosphate (R00760, EC 2.7.1.1). Catalysed by hexokinase: PFDG_04244.
  D-Fructose 1,6-bisphosphate <=> D-Glyceraldehyde 3-phosphate. D-Fructose 1,6-bisphosphate <=> Glycerone phosphate + D-Glyceraldehyde 3-phosphate (R01068, EC 4.1.2.13). Catalysed by fructose-bisphosphate aldolase, class I: PFDG_04161.
  D-Glyceraldehyde 3-phosphate <=> Glycerone phosphate (R01015, EC 5.3.1.1). Catalysed by triosephosphate isomerase (TIM): PFDG_01159, PFDG_03967.
  D-Fructose 1-phosphate <=> Glycerone phosphate + D-Glyceraldehyde (R02568, EC 4.1.2.13). Catalysed by fructose-bisphosphate aldolase, class I: PFDG_04161.
